Rhodobacter sphaeroides ATCC 17029 (jmcamza/biotech-strains-gems): Cysteine Metabolism
Organism: Cereibacter sphaeroides ATCC 17029
12 reactions and 18 genes.
The model file names no subsystems; reactions are grouped by the subsystem or pathway that their identifiers have in BiGG, VMH, KEGG or MetaCyc, so a group may be only a fragment of its pathway.

reaction | equation | compartment | EC | gene rule | PMID
AMPTASECG: Alanyl aminopeptidase (cys-gly) | Cys-Gly + H2O -> L-Cysteine + Glycine | cytosol | 3.4.13.18 | WP_011840134.1 or WP_011841087.1 or WP_043827959.1 | -
AHSERL4: Cysteine synthase  Thiosulfate | O-Acetyl-L-serine + Reduced thioredoxin + Thiosulfate <-> Acetate + L-Cysteine + H+ + Sulfite + Oxidized thioredoxin | cytosol | 2.5.1.47, 2.5.1.49, 4.2.99.8 | WP_011338724.1 | -
CYSDS: Cysteine Desulfhydrase | L-Cysteine + H2O -> Hydrogen sulfide + Ammonium + Pyruvate | cytosol | 4.4.1.8 | WP_011841100.1 or WP_011842477.1 | -
CYSS: Cysteine synthase | O-Acetyl-L-serine + Hydrogen sulfide -> Acetate + L-Cysteine + H+ | cytosol | 2.5.1.65 | WP_002719301.1 or WP_011338724.1 | -
CYSS_2: Cysteine synthase | O-Acetyl-L-serine + Hydrogen sulfide -> Acetate + L-Cysteine | cytosol | 2.5.1.47, 2.5.1.65 | WP_011338724.1 | -
SADT2: Sulfate adenyltransferase | ATP + GTP + H2O + Sulfate -> Adenosine 5'-phosphosulfate + GDP + Phosphate + Diphosphate | cytosol | 2.7.7.4 | WP_002722461.1 | -
ADSK: Adenylyl-sulfate kinase | Adenosine 5'-phosphosulfate + ATP -> ADP + H+ + 3'-Phosphoadenylyl sulfate | cytosol | 2.7.1.25 | WP_011840876.1 | -
PAPSR: Phosphoadenylyl-sulfate reductase (thioredoxin) | 3'-Phosphoadenylyl sulfate + Reduced thioredoxin -> 2 H+ + Adenosine 3',5'-bisphosphate + Sulfite + Oxidized thioredoxin | cytosol | 1.8.4.8 | WP_002722246.1 or WP_009563863.1 or WP_011840197.1 | -
BPNT: 3',5'-bisphosphate nucleotidase | H2O + Adenosine 3',5'-bisphosphate -> AMP + Phosphate | cytosol | 3.1.3.7 | WP_011338755.1 or WP_011840864.1 | -
PAPSR2: Phosphoadenylyl-sulfate reductase (glutaredoxin) | Glutaredoxin (reduced) + 3'-Phosphoadenylyl sulfate -> Glutaredoxin (oxidized) + 2 H+ + Adenosine 3',5'-bisphosphate + Sulfite | cytosol | 1.8.4.8 | WP_002721669.1 | -
SERAT: Serine O-acetyltransferase | Acetyl-CoA + L-Serine <-> O-Acetyl-L-serine + Coenzyme A | cytosol | 2.3.1.30 | WP_002719636.1 or WP_011842651.1 | -
SLCYSS: O-acetyl-L-serine sulfhydrylase | O-Acetyl-L-serine + Thiosulfate -> Acetate + S-Sulfo-L-cysteine | cytosol | 2.5.1.47 | WP_002720204.1 or WP_011338724.1 | -

Genes: WP_011840876.1, WP_011338724.1, WP_011840134.1, WP_011841087.1, WP_043827959.1, WP_011338755.1, WP_011840864.1, WP_011841100.1, WP_011842477.1, WP_002719301.1, WP_002722246.1, WP_009563863.1, WP_011840197.1, WP_002721669.1, WP_002722461.1, WP_002719636.1, WP_011842651.1, WP_002720204.1